One subsystem of 28131.7 (emmamglass/PATHGENN), a genome-scale metabolic model of Prevotella intermedia: 9 reactions and 9 genes.
The model file names no subsystems; reactions are grouped by the subsystem or pathway that their identifiers have in BiGG, VMH, KEGG or MetaCyc, so a group may be only a fragment of its pathway.
The model names genes by KEGG entries, such as dau:Daud_2046. These are probably homologs, not this organism's own genes.

- 5'-Deoxy-5-fluorocytidine + H2O + H+ <=> Doxifluridine + NH3 in the cytosol. 5'-deoxy-5-fluorocytidine aminohydrolase (EC 3.5.4.5), encoded by dau:Daud_2046 or pit:PIN17_A0347.
- 5-FU + Ribose 1-phosphate => 5-Fluorouridine + Phosphate in the cytosol. 5-fluorouridine:phosphate alpha-D-ribosyltransferase (EC 2.4.2.3), encoded by pit:PIN17_A1470.
- ATP + 5-Fluorouridine <=> 5-Fluorouridine monophosphate + ADP + H+ in the cytosol. ATP:5-fluorouridine 5'-phosphotransferase (EC 2.7.1.48), encoded by pit:PIN17_A1417 or pit:PIN17_A0639.
- Floxuridine + ATP <=> 5-Fluorodeoxyuridine monophosphate + ADP + H+ in the cytosol. ATP:5-fluorodeoxyuridine 5'-phosphotransferase (EC 2.7.1.21), encoded by pit:PIN17_A1240.
- 6-Methylmercaptopurine + PRPP <=> 6-Methylthioinosine-5'-monophosphate + PPi + H+ in the cytosol. 6-Methylthiopurine 5'-Monophosphate Ribonucleotide:Diphosphate Phospho-D-Ribosyltransferase (EC 2.4.2.8), encoded by pmz:HMPREF0659_A5381.
- Mercaptopurine + PRPP <=> 6-Thioinosine 5'-monophosphate + PPi + H+ in the cytosol. 6-Thioinosine 5'-Monophosphate:Diphosphate Phospho-D-Ribosyltransferase (EC 2.4.2.8), encoded by pmz:HMPREF0659_A5381.
- 6-Thioinosine 5'-monophosphate + H2O + NAD <=> 6-Thioxanthine 5'-monophosphate + NADH + H+ in the cytosol. 6-thioinosine 5'-monophosphate:NAD+ oxidoreductase (EC 1.1.1.205), encoded by pit:PIN17_A0095.
- 6-Thioxanthine 5'-monophosphate + H2O + ATP + L-Glutamine <=> 6-Thioguanosine monophosphate + PPi + AMP + L-Glutamate + 3 H+ in the cytosol. 6-Thioxanthine 5'-Monophosphate:L-Glutamine Amido-Ligase (Amp-Forming) (EC 6.3.5.2), encoded by pit:PIN17_A1297.
- Thioguanine + PRPP <=> PPi + H+ + 6-Thioguanosine monophosphate in the cytosol. 6-Thioguanosine Monophosphate:Diphosphate Phospho-D-Ribosyltransferase (EC 2.4.2.8), encoded by pmz:HMPREF0659_A5381.

Genes: dau:Daud_2046, pit:PIN17_A0347, pit:PIN17_A1470, pit:PIN17_A1297, pit:PIN17_A1417, pit:PIN17_A0639, pit:PIN17_A1240, pit:PIN17_A0095, pmz:HMPREF0659_A5381

Subsystem: Drug metabolism - other enzymes